Methane metabolism in Streptococcus iniae 9117
Subsystem of 386894.6 (emmamglass/ProbioticsAndWomensHealth), a genome-scale metabolic model of Streptococcus iniae 9117. It holds 7 reactions and 8 genes.
The model file names no subsystems; reactions are grouped by the subsystem or pathway that their identifiers have in BiGG, VMH, KEGG or MetaCyc, so a group may be only a fragment of its pathway.
The model names genes by KEGG entries, such as msi:Msm_0974. These are probably homologs, not this organism's own genes.

reaction | equation | compartment | EC | gene rule | PMID
rxn16235_c: (2S)-Lactyl-2-Diphospho-5'-Guanosine:7,8-Didemethyl-8-Hydroxy-5-Deazariboflavin Lactylphosphotransferase | 7,8-didemethyl-8-hydroxy-5-deazariboflavin + lactyl-(2)-diphospho-(5')-guanosine => 10-[(2S,3S,4R)-5-{[(1S)-1-carboxylatoethyl phosphonato]oxy}-2,3,4-trihydroxypentyl]-8-hydroxy- 2,4-dioxo-2H,3H,4H,10H-pyrimido[4,5-b]quinolin-3-ide + H+ + GMP | cytosol | 2.7.8.28 | msi:Msm_0974 | -
rxn33380_c: carbon-monoxide,water:ferredoxin oxidoreductase | Reducedferredoxin + CO2 + 3 H+ <=> CO + Oxidizedferredoxin + H2O | cytosol | 1.2.7.4 | mol:YLM1_0219 | -
rxn31335_c: Fructose-Bisphosphate Aldolase, Putative | Glycerone-phosphate + Glyceraldehyde3-phosphate <=> D-fructose-1,6-bisphosphate | cytosol | 4.1.2.13 | siz:SI82_01175 or sik:K710_0412 | -
rxn34257_c: Phosphofructokinase | ATP + D-fructose-6-phosphate <=> ADP + D-fructose-1,6-bisphosphate + H+ | cytosol | 2.7.1.11 | sik:K710_0938 | -
rxn31218_c: Fructose-1,6-Bisphosphatase, Putative / D-Fructose-1,6-Bisphosphate 1-Phosphohydrolase, Putative / Fbpase, Putative | H2O + D-fructose-1,6-bisphosphate <=> Phosphate + D-fructose-6-phosphate | cytosol | 3.1.3.11 | sik:K710_1331 | -
rxn03899_c: N,N,N-Trimethylamine,Nadph:Oxygen Oxidoreductase (N-Oxide-Forming) | (CH3)3N + NADH + O2 => (CH3)3NO + H2O + NAD | cytosol | 1.14.13.148, 1.14.13.8 | pami:JCM7686_pAMI6p076 | -
rxn15964_c: 5,10-methylenetetrahydromethanopterin:glycine hydroxymethyltransferase | H4MPT + L-Serine <=> 5,10-Methylenetetrahydromethanopterin + H2O + Glycine | cytosol | 2.1.2.-, 2.1.2.1 | sik:K710_1073 | -

Genes: sik:K710_0938, msi:Msm_0974, sik:K710_1331, mol:YLM1_0219, siz:SI82_01175, sik:K710_0412, pami:JCM7686_pAMI6p076, sik:K710_1073